A KEGG organism pathway
Organism: Candidatus Protofrankia datiscae (Prokaryotes > Bacteria > Actinomycetota > Protofrankia)
Genes are placed on KEGG's reference pathway by orthology. The organism may not use every step.

Reaction sequence 1:
(1) IMP => Xanthosine 5'-phosphate. IMP + NAD+ + H2O <=> Xanthosine 5'-phosphate + NADH + H+ (R01130, EC 1.1.1.205). Catalysed by IMP dehydrogenase: FsymDg_3908, FsymDg_3909.
(2) Xanthosine 5'-phosphate => GMP. ATP + Xanthosine 5'-phosphate + Ammonia <=> AMP + Diphosphate + GMP (R01230, EC 6.3.5.2). Catalysed by GMP synthase (glutamine-hydrolysing): FsymDg_3900. Alternatively: ATP + Xanthosine 5'-phosphate + L-Glutamine + H2O <=> AMP + Diphosphate + GMP + L-Glutamate (R01231, EC 6.3.5.2). Catalysed by GMP synthase (glutamine-hydrolysing): FsymDg_3900.
(3) GMP <=> GDP. ATP + GMP <=> ADP + GDP (R00332, EC 2.7.4.8). Catalysed by guanylate kinase: FsymDg_3312.
(4) GDP <=> GTP. ATP + GDP <=> ADP + GTP (R00330, EC 2.7.4.6). Catalysed by nucleoside-diphosphate kinase: FsymDg_1523.

Reaction sequence 2:
(1) UMP <=> UDP. ATP + UMP <=> ADP + UDP (R00158, EC 2.7.4.22). Catalysed by uridylate kinase: FsymDg_3660.
(2) UDP <=> UTP. ATP + UDP <=> ADP + UTP (R00156, EC 2.7.4.6). Catalysed by nucleoside-diphosphate kinase: FsymDg_1523.
(3) UTP => CTP. ATP + UTP + Ammonia <=> ADP + Orthophosphate + CTP (R00571, EC 6.3.4.2). Catalysed by CTP synthase: FsymDg_3249. Alternatively: ATP + UTP + L-Glutamine + H2O <=> ADP + Orthophosphate + CTP + L-Glutamate (R00573, EC 6.3.4.2). Catalysed by CTP synthase: FsymDg_3249.
(4) CTP <=> CDP. ATP + CDP <=> ADP + CTP (R00570, EC 2.7.4.6). Catalysed by nucleoside-diphosphate kinase: FsymDg_1523.

Reaction sequence 3:
(1) IMP => N6-(1,2-Dicarboxyethyl)-AMP. GTP + IMP + L-Aspartate <=> GDP + Orthophosphate + N6-(1,2-Dicarboxyethyl)-AMP (R01135, EC 6.3.4.4). Catalysed by adenylosuccinate synthase: FsymDg_3527, FsymDg_4384.
(2) N6-(1,2-Dicarboxyethyl)-AMP => AMP. N6-(1,2-Dicarboxyethyl)-AMP <=> Fumarate + AMP (R01083, EC 4.3.2.2). Catalysed by adenylosuccinate lyase: FsymDg_4388.
(3) AMP <=> ADP. ATP + AMP <=> 2 ADP (R00127, EC 2.7.4.3). Catalysed by adenylate kinase: FsymDg_3940, FsymDg_4128.
(4) ADP <=> ATP. ATP + NDP <=> ADP + Nucleoside triphosphate (R00331, EC 2.7.4.6). Catalysed by nucleoside-diphosphate kinase: FsymDg_1523.

Reaction sequence 4:
(1) ADP => dADP. dADP + Thioredoxin disulfide + H2O <=> Thioredoxin + ADP (R02017, EC 1.17.4.1). Catalysed by ribonucleoside-diphosphate reductase alpha chain: FsymDg_3598.
(2) dADP <=> dATP. ATP + dADP <=> ADP + dATP (R01137, EC 2.7.4.6). Catalysed by nucleoside-diphosphate kinase: FsymDg_1523.
(3) New starting compound: GDP => dGDP. dGDP + Thioredoxin disulfide + H2O <=> GDP + Thioredoxin (R02019, EC 1.17.4.1). Catalysed by ribonucleoside-diphosphate reductase alpha chain: FsymDg_3598.
(4) dGDP <=> dGTP. ATP + dGDP <=> ADP + dGTP (R01857, EC 2.7.4.6). Catalysed by nucleoside-diphosphate kinase: FsymDg_1523.
(5) New starting compound: CDP => dCDP. dCDP + Thioredoxin disulfide + H2O <=> Thioredoxin + CDP (R02024, EC 1.17.4.1). Catalysed by ribonucleoside-diphosphate reductase alpha chain: FsymDg_3598.
(6) dCDP <=> dCTP. ATP + dCDP <=> ADP + dCTP (R02326, EC 2.7.4.6). Catalysed by nucleoside-diphosphate kinase: FsymDg_1523.
(7) New starting compound: UDP <=> dUDP. dUDP + Thioredoxin disulfide + H2O <=> Thioredoxin + UDP (R02018, EC 1.17.4.1). Catalysed by ribonucleoside-diphosphate reductase alpha chain: FsymDg_3598.
(8) dUDP <=> dUTP. ATP + dUDP <=> ADP + dUTP (R02331, EC 2.7.4.6). Catalysed by nucleoside-diphosphate kinase: FsymDg_1523.

Reaction sequence 5:
(1) UDP <=> dUDP. Reaction R02018 (FsymDg_3598), as in step 7 of reaction sequence 4.
(2) dUDP <=> dUTP. Reaction R02331 (FsymDg_1523), as in step 8 of reaction sequence 4.
(3) dUTP => dUMP. dUTP + H2O <=> dUMP + Diphosphate (R02100, EC 3.6.1.23). Catalysed by dUTP diphosphatase: FsymDg_1808.
(4) dUMP => dTMP. 5,10-Methylenetetrahydrofolate + dUMP + NADPH + H+ <=> Tetrahydrofolate + dTMP + NADP+ (R06613, EC 2.1.1.148). Catalysed by thymidylate synthase (FAD): FsymDg_3627.
(5) dTMP => dTDP. ATP + dTMP <=> ADP + dTDP (R02094, EC 2.7.4.9). Catalysed by dTMP kinase: FsymDg_1969, FsymDg_4341.
(6) dTDP <=> dTTP. ATP + dTDP <=> ADP + dTTP (R02093, EC 2.7.4.6). Catalysed by nucleoside-diphosphate kinase: FsymDg_1523.

Reaction sequence 6 (genes listed for only part of it):
(1) AMP => IMP. Reaction R00181. No gene is listed for this step.
(2) IMP => Inosine. IMP + H2O <=> Inosine + Orthophosphate (R01126, EC 3.1.3.5). Catalysed by 5'/3'-nucleotidase: FsymDg_4235.
(3) From the substrate of step 1: AMP => Adenosine. AMP + H2O <=> Adenosine + Orthophosphate (R00183, EC 3.1.3.5). Catalysed by 5'/3'-nucleotidase: FsymDg_4235.
(4) Adenosine => Inosine. Adenosine + H2O <=> Inosine + Ammonia (R01560, EC 3.5.4.4). Catalysed by adenosine deaminase: FsymDg_1004; purine-nucleoside/S-methyl-5'-thioadenosine phosphorylase / adenosine deaminase: FsymDg_3108.
(5) Inosine <=> Hypoxanthine. Inosine + Orthophosphate <=> Hypoxanthine + alpha-D-Ribose 1-phosphate (R01863, EC 2.4.2.1). Catalysed by purine-nucleoside phosphorylase: FsymDg_1010; purine-nucleoside/S-methyl-5'-thioadenosine phosphorylase / adenosine deaminase: FsymDg_3108.
(6) Hypoxanthine => Xanthine. Reaction R01768 or R01769. No gene is listed for this step.
(7) Xanthine => Urate. Reaction R02103 or R02107. No gene is listed for this step.

Reaction sequence 7 (genes listed for only part of it):
(1) GMP => Guanosine. GMP + H2O <=> Guanosine + Orthophosphate (R01227, EC 3.1.3.5). Catalysed by 5'/3'-nucleotidase: FsymDg_4235.
(2) Guanosine <=> Guanine. Guanosine + Orthophosphate <=> Guanine + alpha-D-Ribose 1-phosphate (R02147, EC 2.4.2.1). Catalysed by purine-nucleoside phosphorylase: FsymDg_1010; purine-nucleoside/S-methyl-5'-thioadenosine phosphorylase / adenosine deaminase: FsymDg_3108.
(3) Guanine => Xanthine. Reaction R01676. No gene is listed for this step.
(4) Xanthine => Urate. Reaction R02103 or R02107. No gene is listed for this step.

Further reactions:
* Adenine <=> AMP. AMP + Diphosphate <=> Adenine + 5-Phospho-alpha-D-ribose 1-diphosphate (R00190, EC 2.4.2.7). Catalysed by adenine phosphoribosyltransferase: FsymDg_2545.
* Adenine => Hypoxanthine. Adenine + H2O <=> Hypoxanthine + Ammonia (R01244, EC 3.5.4.2). Catalysed by adenine deaminase: FsymDg_1194.
* dGTP => Deoxyguanosine. dGTP + H2O <=> Deoxyguanosine + Triphosphate (R01856, EC 3.1.5.1). Catalysed by dGTPase: FsymDg_1642.
* dGMP => Deoxyguanosine. dGMP + H2O <=> Deoxyguanosine + Orthophosphate (R01968, EC 3.1.3.5). Catalysed by 5'/3'-nucleotidase: FsymDg_4235.
* Deoxyguanosine <=> Guanine. Deoxyguanosine + Orthophosphate <=> Guanine + 2-Deoxy-D-ribose 1-phosphate (R01969, EC 2.4.2.1). Catalysed by purine-nucleoside phosphorylase: FsymDg_1010.
* dGMP <=> dGDP. ATP + dGMP <=> ADP + dGDP (R02090, EC 2.7.4.8). Catalysed by guanylate kinase: FsymDg_3312.
* Uracil => UMP. UMP + Diphosphate <=> Uracil + 5-Phospho-alpha-D-ribose 1-diphosphate (R00966, EC 2.4.2.9). Catalysed by uracil phosphoribosyltransferase: FsymDg_1008; pyrimidine operon attenuation protein / uracil phosphoribosyltransferase: FsymDg_3320.
* UMP => Uridine. UMP + H2O <=> Uridine + Orthophosphate (R00963, EC 3.1.3.5). Catalysed by 5'/3'-nucleotidase: FsymDg_4235.
* CMP => Cytidine. CMP + H2O <=> Cytidine + Orthophosphate (R00511, EC 3.1.3.5). Catalysed by 5'/3'-nucleotidase: FsymDg_4235.
* CMP <=> CDP. ATP + CMP <=> ADP + CDP (R00512, EC 2.7.4.25). Catalysed by CMP/dCMP kinase: FsymDg_1794.
* Cytidine => Uridine. Cytidine + H2O <=> Uridine + Ammonia (R01878, EC 3.5.4.5). Catalysed by cytidine deaminase: FsymDg_1001.
* dUMP => dUDP. ATP + dUMP <=> ADP + dUDP (R02098, EC 2.7.4.9). Catalysed by dTMP kinase: FsymDg_1969, FsymDg_4341.
* dUMP => Deoxyuridine. dUMP + H2O <=> Deoxyuridine + Orthophosphate (R02102, EC 3.1.3.5). Catalysed by 5'/3'-nucleotidase: FsymDg_4235.
* dCMP => Deoxycytidine. dCMP + H2O <=> Deoxycytidine + Orthophosphate (R01664, EC 3.1.3.5). Catalysed by 5'/3'-nucleotidase: FsymDg_4235.
* dCMP <=> dCDP. ATP + dCMP <=> ADP + dCDP (R01665, EC 2.7.4.25). Catalysed by CMP/dCMP kinase: FsymDg_1794.
* Deoxycytidine => Deoxyuridine. Deoxycytidine + H2O <=> Deoxyuridine + Ammonia (R02485, EC 3.5.4.5). Catalysed by cytidine deaminase: FsymDg_1001.
* dCTP => dUTP. dCTP + H2O <=> dUTP + Ammonia (R02325, EC 3.5.4.13). Catalysed by dCTP deaminase: FsymDg_0628.
* dTMP => Thymidine. dTMP + H2O <=> Thymidine + Orthophosphate (R01569, EC 3.1.3.5). Catalysed by 5'/3'-nucleotidase: FsymDg_4235.
* Thymidine <=> Thymine. Thymidine + Orthophosphate <=> Thymine + 2-Deoxy-D-ribose 1-phosphate (R01570, EC 2.4.2.4). Catalysed by thymidine phosphorylase: FsymDg_1002.
* Adenosine <=> AMP. ATP + Adenosine <=> ADP + AMP (R00185, EC 2.7.1.20). Catalysed by adenosine kinase: FsymDg_3196.
* Adenosine <=> Adenine. Adenosine + Orthophosphate <=> Adenine + alpha-D-Ribose 1-phosphate (R01561, EC 2.4.2.1). Catalysed by purine-nucleoside phosphorylase: FsymDg_1010; purine-nucleoside/S-methyl-5'-thioadenosine phosphorylase / adenosine deaminase: FsymDg_3108.
* Xanthosine 5'-phosphate => Xanthosine. Xanthosine 5'-phosphate + H2O <=> Xanthosine + Orthophosphate (R02719, EC 3.1.3.5). Catalysed by 5'/3'-nucleotidase: FsymDg_4235.
* Xanthosine <=> Xanthine. Xanthosine + Orthophosphate <=> Xanthine + alpha-D-Ribose 1-phosphate (R02297, EC 2.4.2.1). Catalysed by purine-nucleoside phosphorylase: FsymDg_1010.
* XTP => Xanthosine 5'-phosphate. XTP + H2O <=> Xanthosine 5'-phosphate + Diphosphate (R02720, EC 3.6.1.66). Catalysed by XTP/dITP diphosphohydrolase: FsymDg_1247.
* dIDP <=> dITP. ATP + dIDP <=> ADP + dITP (R03530, EC 2.7.4.6). Catalysed by nucleoside-diphosphate kinase: FsymDg_1523.
* dITP => 2'-Deoxyinosine 5'-phosphate. dITP + H2O <=> 2'-Deoxyinosine 5'-phosphate + Diphosphate (R03531, EC 3.6.1.66). Catalysed by XTP/dITP diphosphohydrolase: FsymDg_1247.
* 2'-Deoxyinosine 5'-phosphate => Deoxyinosine. 2'-Deoxyinosine 5'-phosphate + H2O <=> Deoxyinosine + Orthophosphate (R12958, EC 3.1.3.5). Catalysed by 5'/3'-nucleotidase: FsymDg_4235.
* Deoxyinosine <=> Hypoxanthine. Deoxyinosine + Orthophosphate <=> Hypoxanthine + 2-Deoxy-D-ribose 1-phosphate (R02748, EC 2.4.2.1). Catalysed by purine-nucleoside phosphorylase: FsymDg_1010.
* IDP <=> ITP. ATP + IDP <=> ADP + ITP (R00722, EC 2.7.4.6). Catalysed by nucleoside-diphosphate kinase: FsymDg_1523.
* dAMP <=> dADP. ATP + dAMP <=> ADP + dADP (R01547, EC 2.7.4.3). Catalysed by adenylate kinase: FsymDg_3940, FsymDg_4128.
* dAMP => Deoxyadenosine. dAMP + H2O <=> Deoxyadenosine + Orthophosphate (R02088, EC 3.1.3.5). Catalysed by 5'/3'-nucleotidase: FsymDg_4235.
* Deoxyadenosine => Deoxyinosine. Deoxyadenosine + H2O <=> Deoxyinosine + Ammonia (R02556, EC 3.5.4.4). Catalysed by adenosine deaminase: FsymDg_1004.
* Deoxyadenosine <=> Adenine. Deoxyadenosine + Orthophosphate <=> Adenine + 2-Deoxy-D-ribose 1-phosphate (R02557, EC 2.4.2.1). Catalysed by purine-nucleoside phosphorylase: FsymDg_1010.

Name of this pathway: Nucleotide metabolism - Candidatus Protofrankia datiscae
KEGG pathway fsy01232
Class: Pathway map

Modules complete in this genome:
* Adenine ribonucleotide biosynthesis, IMP => ADP,ATP (M00049)
* Guanine ribonucleotide biosynthesis, IMP => GDP,GTP (M00050)
* Pyrimidine ribonucleotide biosynthesis, UMP => UDP/UTP,CDP/CTP (M00052)
